One subsystem of model_PC (akey7/RBC-GEM-akey7), a genome-scale metabolic model of an organism or community that the file does not name: 1 reaction.
The model file names no subsystems; reactions are grouped by the subsystem or pathway that their identifiers have in BiGG, VMH, KEGG or MetaCyc, so a group may be only a fragment of its pathway.

Boundary reactions, extracellular space, both ways: Pyruvate.

Subsystem: C4 photosynthetic carbon assimilation cycle, NADP-ME type